One subsystem of 342617.7 (emmamglass/PATHGENN), a genome-scale metabolic model of Streptococcus agalactiae CJB111: 11 reactions and 9 genes.
The model file names no subsystems; reactions are grouped by the subsystem or pathway that their identifiers have in BiGG, VMH, KEGG or MetaCyc, so a group may be only a fragment of its pathway.
Gene identifiers with a prefix, such as sagm:BSA_13000, appear to be sequence matches in KEGG and can belong to other species.

1. Glycerophosphodiester phosphodiesterase (Glycerophosphoethanolamine), EC 3.1.4.2, 3.1.4.46
   Glycerophosphoethanolamine + H2O → Aminoethanol + H+ + Glycerol-3-phosphate  (cytosol)
   Genes: sagm:BSA_13000

2. Glycerol-3-Phosphate Oxidase, EC 1.1.3.21
   O2 + Glycerol-3-phosphate → H2O2 + Glycerone-phosphate  (cytosol)
   Genes: sag:SAG0274

3. 1.1.1.8-RXN, EC 1.1.1.94
   NAD + Glycerol-3-phosphate ⇌ NADH + H+ + Glycerone-phosphate  (cytosol)
   Genes: sag:SAG0407

4. Glycerol-3-Phosphate Dehydrogenase (Nad(P)+)-(Nadp), EC 1.1.1.94
   NADP + Glycerol-3-phosphate ⇌ NADPH + H+ + Glycerone-phosphate  (cytosol)
   Genes: sag:SAG0407

5. CDPdiacylglycerol:sn-glycerol-3-phosphate 3-phosphatidyltransferase, EC 2.7.8.5
   CDP-diacylglycerol + Glycerol-3-phosphate ⇌ CMP + H+ + Phosphatidylglycerophosphate  (cytosol)
   Genes: sagm:BSA_21640

6. Phosphatidylglycerophosphate phosphohydrolase, EC 3.1.3.27
   Phosphatidylglycerophosphate + H2O ⇌ Phosphatidylglycerol + Phosphate  (cytosol)
   Genes: sagm:BSA_17730

7. cardiolipin synthase, EC 2.7.8.-
   2 Phosphatidylglycerol ⇌ Cardiolipin + Glycerol  (cytosol)
   Genes: xph:XppCFBP6546_13635 or sage:EN72_05895

8. CTP:sn-glycerol-3-phosphate cytidylyltransferase, EC 2.7.7.39
   CTP + Glycerol-3-phosphate ⇌ PPi + CDPglycerol  (cytosol)

9. Sn-Glycero-3-Phosphocholine Glycerophosphohydrolase, EC 3.1.4.2, 3.1.4.46
   Glycerophosphocholine + H2O → Choline + H+ + Glycerol-3-phosphate  (cytosol)
   Genes: sagm:BSA_13000

10. Phsophatidyl-L-serine carboxy-lyase, EC 4.1.1.65
   ps_BS + H+ ⇌ Phosphatidylethanolamine + CO2  (cytosol)
   Genes: lbl:LBL_1850

11. CTP:phosphatidate cytidyltransferase, EC 2.7.7.41
   CTP + 1,2-diacyl-sn-glycerol 3-phosphate ⇌ PPi + CDP-diacylglycerol  (cytosol)
   Genes: sagm:BSA_19320

Genes: sagm:BSA_17730, sag:SAG0274, sagm:BSA_13000, xph:XppCFBP6546_13635, sage:EN72_05895, sagm:BSA_21640, sag:SAG0407, lbl:LBL_1850, sagm:BSA_19320

Subsystem: Glycerophospholipid metabolism